Metabolic pathways - Castor canadensis (American beaver) (part 15 of 15)
KEGG pathway ccan01100
Organism: Castor canadensis (American beaver) (Eukaryotes > Animals > Mammals > Rodents)
Projected from a reference pathway through KEGG orthologs, so not all of it need apply to this organism.

## Further reactions
  5alpha-Pregnan-20alpha-ol-3-one <=> 5alpha-Pregnane-3alpha,20alpha-diol. 5alpha-Pregnan-20alpha-ol-3-one + NADPH + H+ <=> 5alpha-Pregnane-3alpha,20alpha-diol + NADP+ (R08960, EC 1.1.1.213). Catalysed by aldo-keto reductase family 1 member C3: 109678869, 109680334, 109680990.
  5alpha-Pregnane-3alpha,20alpha-diol <=> Allopregnanolone. 5alpha-Pregnane-3alpha,20alpha-diol + NADP+ <=> Allopregnanolone + NADPH + H+ (R08959, EC 1.1.1.149). Catalysed by 20alpha/3alpha-hydroxysteroid dehydrogenase / dihydrodiol dehydrogenase: 109680485; 20alpha-hydroxysteroid dehydrogenase: 109680004.
  N-Acetyl-D-galactosamine <=> N-Acetyl-alpha-D-galactosamine 1-phosphate. N-Acetyl-D-galactosamine + ATP <=> N-Acetyl-alpha-D-galactosamine 1-phosphate + ADP (R08967, EC 2.7.1.157). Catalysed by N-acetylgalactosamine kinase: Galk2 (109684265).
  Links Long-chain acyl-CoA and CoA. Long-chain acyl-CoA + H2O <=> Long-chain fatty acid + CoA (R09450, EC 3.1.2.2). Catalysed by acyl-coenzyme A thioesterase 1/2/4: 109688392, 109688393, 109688395, 109691363, 109691364; acyl-coenzyme A thioesterase THEM4: Them4 (109696693); acyl-coenzyme A thioesterase 7: Acot7; acyl-coenzyme A thioesterase THEM5: Them5 (109696697); acyl-coenzyme A thioesterase MBLAC2: Mblac2 (109681686).
  Prostaglandin F2alpha <=> Prostaglandin H2. Thioredoxin + Prostaglandin H2 <=> Thioredoxin disulfide + Prostaglandin F2alpha (R09506, EC 1.11.1.20). Catalysed by prostamide/prostaglandin F2alpha synthase: Prxl2b (109691456).
  FADH2 <=> FAD. FAD + NADPH + H+ <=> FADH2 + NADP+ (R09520, EC 1.5.1.30). Catalysed by biliverdin reductase / flavin reductase: Blvrb.
  Phosphatidylinositol-3,4,5-trisphosphate <=> 1-Phosphatidyl-1D-myo-inositol 3,4-bisphosphate. Phosphatidylinositol-3,4,5-trisphosphate + H2O <=> 1-Phosphatidyl-1D-myo-inositol 3,4-bisphosphate + Orthophosphate (R09827, EC 3.1.3.36, 3.1.3.86). Catalysed by inositol polyphosphate 5-phosphatase INPP5B/F: Ocrl, Inpp5b; phosphatidylinositol-3,4,5-trisphosphate 5-phosphatase 1: Inpp5d (109695964); phosphatidylinositol-3,4,5-trisphosphate 5-phosphatase 2: Inppl1 (109693012); inositol polyphosphate 5-phosphatase INPP5E: Inpp5e; synaptojanin: Synj2, Synj1.
  Leukotriene C4 <=> Leukotriene D4. Leukotriene C4 + H2O <=> Leukotriene D4 + L-Glutamate (R09875, EC 3.4.19.14). Catalysed by gamma-glutamyltranspeptidase / glutathione hydrolase / leukotriene-C4 hydrolase: Ggt1, Ggt5.
  2,3-Epoxymenaquinone <=> Menaquinol. 2,3-Epoxymenaquinone + Gla protein + H2O <=> Menaquinol + Gla protein precursor + CO2 + Oxygen (R09991, EC 4.1.1.90). Catalysed by vitamin K-dependent gamma-carboxylase: Ggcx.
  2,3-Epoxymenaquinone <=> Menaquinone. 2,3-Epoxymenaquinone + Dithiothreitol <=> Menaquinone + Oxidized dithiothreitol + H2O (R09992, EC 1.17.4.4). Catalysed by vitamin-K-epoxide reductase (warfarin-sensitive): Vkorc1.
  Linamarin <=> Acetone cyanohydrin. Linamarin + H2O <=> Acetone cyanohydrin + beta-D-Glucose (R10040, EC 3.2.1.21). Catalysed by beta-glucosidase: 109678954.
  N-Acetylaspartylglutamylglutamate <=> N-Acetylaspartylglutamate. N-Acetylaspartylglutamylglutamate + H2O <=> N-Acetylaspartylglutamate + L-Glutamate (R10688, EC 3.4.17.21). Catalysed by glutamate carboxypeptidase II (folate hydrolase 1): Folh1 (109696834).
  N-Acetylaspartylglutamate <=> N-Acetyl-L-aspartate. ATP + N-Acetyl-L-aspartate + L-Glutamate <=> ADP + Orthophosphate + N-Acetylaspartylglutamate (R10678, EC 6.3.2.41, 6.3.2.42). Catalysed by beta-citrylglutamate/N-acetylaspartylglutamate synthase: Rimklb; N-acetylaspartylglutamate/N-acetylaspartylglutamylglutamate synthase: Rimkla (109702396).
  N-Acetylaspartylglutamate <=> N-Acetyl-L-aspartate. N-Acetylaspartylglutamate + H2O <=> N-Acetyl-L-aspartate + L-Glutamate (R10687, EC 3.4.17.21). Catalysed by glutamate carboxypeptidase II (folate hydrolase 1): Folh1.
  N-Acetylaspartylglutamylglutamate <=> N-Acetylaspartylglutamate. ATP + N-Acetylaspartylglutamate + L-Glutamate <=> ADP + Orthophosphate + N-Acetylaspartylglutamylglutamate (R10693, EC 6.3.2.42). Catalysed by N-acetylaspartylglutamate/N-acetylaspartylglutamylglutamate synthase: Rimkla.
  Very-long-chain (3R)-3-hydroxyacyl-CoA <=> Very-long-chain 3-oxoacyl-CoA. Very-long-chain (3R)-3-hydroxyacyl-CoA + NADP+ <=> Very-long-chain 3-oxoacyl-CoA + NADPH + H+ (R10826, EC 1.1.1.330). Catalysed by 17beta-estradiol 17-dehydrogenase / very-long-chain 3-oxoacyl-CoA reductase: Hsd17b12.
  Very-long-chain (3R)-3-hydroxyacyl-CoA <=> Very-long-chain trans-2,3-dehydroacyl-CoA. Very-long-chain (3R)-3-hydroxyacyl-CoA <=> Very-long-chain trans-2,3-dehydroacyl-CoA + H2O (R10827, EC 4.2.1.134). Catalysed by very-long-chain (3R)-3-hydroxyacyl-CoA dehydratase: Hacd3 (109692334), Hacd4 (109697197), Hacd1 (109697405), Hacd2 (109701080).
  1-Phosphatidyl-1D-myo-inositol 3,5-bisphosphate <=> 1-Phosphatidyl-1D-myo-inositol 5-phosphate. 1-Phosphatidyl-1D-myo-inositol 3,5-bisphosphate + H2O <=> 1-Phosphatidyl-1D-myo-inositol 5-phosphate + Orthophosphate (R10928, EC 3.1.3.95). Catalysed by myotubularin: Mtm1; myotubularin-related protein 1/2: Mtmr1 (109688151), Mtmr1 (109688153), Mtmr2 (109699464); myotubularin-related protein 3/4: Mtmr4 (109696559), Mtmr3 (109697277); myotubularin-related protein 6/7/8: Mtmr8 (109675599), Mtmr6 (109695560), Mtmr7 (109698044); myotubularin-related protein 14: Mtmr14 (109686991).
  1-Phosphatidyl-1D-myo-inositol 5-phosphate <=> 1-Phosphatidyl-D-myo-inositol 4,5-bisphosphate. ATP + 1-Phosphatidyl-1D-myo-inositol 5-phosphate <=> ADP + 1-Phosphatidyl-D-myo-inositol 4,5-bisphosphate (R05803, EC 2.7.1.149). Catalysed by 1-phosphatidylinositol-5-phosphate 4-kinase: Pip4k2c (109686138), Pip4k2a (109688872), Pip4k2b (109691962).
  (S)-2-Aminobutanoate <=> 2-Oxobutanoate. (S)-2-Aminobutanoate + 2-Oxoglutarate <=> 2-Oxobutanoate + L-Glutamate (R10991, EC 2.6.1.42). Catalysed by branched-chain amino acid aminotransferase: Bcat1, Bcat2.
  (S)-2-Aminobutanoate <=> 2-Oxobutanoate. L-Alanine + 2-Oxobutanoate <=> Pyruvate + (S)-2-Aminobutanoate (R10992, EC 2.6.1.44). Catalysed by alanine-glyoxylate transaminase / (R)-3-amino-2-methylpropionate-pyruvate transaminase: Agxt2.
  (S)-2-Aminobutanoate <=> gamma-L-Glutamyl-L-2-aminobutyrate. ATP + L-Glutamate + (S)-2-Aminobutanoate <=> ADP + Orthophosphate + gamma-L-Glutamyl-L-2-aminobutyrate (R10993, EC 6.3.2.2). Catalysed by glutamate---cysteine ligase catalytic subunit: Gclc; glutamate---cysteine ligase regulatory subunit: Gclm.
  gamma-L-Glutamyl-L-2-aminobutyrate <=> Ophthalmate. ATP + gamma-L-Glutamyl-L-2-aminobutyrate + Glycine <=> ADP + Orthophosphate + Ophthalmate (R10994, EC 6.3.2.3). Catalysed by glutathione synthase: Gss.
  Isomaltose <=> D-Glucose. Isomaltose + H2O <=> alpha-D-Glucose + D-Glucose (R01718, EC 3.2.1.10). Catalysed by sucrase-isomaltase: Si.
  1-Phosphatidyl-1D-myo-inositol 3,5-bisphosphate <=> 1-Phosphatidyl-1D-myo-inositol 3-phosphate. 1-Phosphatidyl-1D-myo-inositol 3,5-bisphosphate + H2O <=> 1-Phosphatidyl-1D-myo-inositol 3-phosphate + Orthophosphate (R12124, EC 3.1.3.-). Catalysed by phosphatidylinositol 3,5-bisphosphate 5-phosphatase: 109678751, Fig4 (109700001).
  Polyprenol <=> Dolichol. Dolichol + NADP+ <=> Polyprenol + NADPH + H+ (R12299, EC 1.3.1.94). Catalysed by 3-oxo-5-alpha-steroid 4-dehydrogenase 3 / polyprenol reductase: Srd5a3.
  Dolichol <=> Dolichyl phosphate. CTP + Dolichol <=> CDP + Dolichyl phosphate (R01018, EC 2.7.1.108). Catalysed by dolichol kinase: Dolk (109701893).
  Dolichol <=> Dolichal. Dolichol + NADP+ <=> Dolichal + NADPH + H+ (R13403, EC 1.1.1.441). Catalysed by polyprenol dehydrogenase [NAD(P)H]: Dhrsx (109691929).
  Dolichal <=> ditrans,polycis-Polyprenal. Dolichal + NADP+ <=> ditrans,polycis-Polyprenal + NADPH + H+ (R13444, EC 1.3.1.94). Catalysed by 3-oxo-5-alpha-steroid 4-dehydrogenase 3 / polyprenol reductase: Srd5a3.
  C22972 <=> C22966 + Hexadecanoic acid. C22972 + H2O <=> C22966 + Hexadecanoic acid (R12687, EC 3.-.-.-). Catalysed by GPI inositol-deacylase: Pgap1.
  C22966 <=> C22967. C22966 + H2O <=> C22967 + Unsaturated fatty acid (R13395, EC 3.1.1.-). Catalysed by post-GPI attachment to proteins factor 3: Pgap3.
  Daidzin <=> Daidzein. Daidzin + H2O <=> Daidzein + beta-D-Glucose (R13051, EC 3.2.1.21). Catalysed by beta-glucosidase: 109678954.
  Sialyl-3-paragloboside <=> IV4GalNAcb-SPG ganglioside. Sialyl-3-paragloboside + UDP-N-acetyl-D-galactosamine <=> IV4GalNAcb-SPG ganglioside + UDP (R13169, EC 2.4.1.165). Catalysed by beta-1,4-N-acetylgalactosaminyltransferase 2: B4galnt2 (109691409).
  Globo-H <=> Globo-A. Globo-H + UDP-N-acetyl-D-galactosamine <=> Globo-A + UDP (R13171, EC 2.4.1.40). Catalysed by histo-blood group ABO system transferase: Abo.
  Globo-H <=> Globo-B. Globo-H + UDP-D-galactose <=> Globo-B + UDP (R13172, EC 2.4.1.37). Catalysed by histo-blood group ABO system transferase: Abo.
  5alpha-Pregnane-3,20-dione <=> 5alpha-Pregnan-17alpha-ol-3,20-dione. 5alpha-Pregnane-3,20-dione + [Reduced NADPH---hemoprotein reductase] + Oxygen <=> 5alpha-Pregnan-17alpha-ol-3,20-dione + [Oxidized NADPH---hemoprotein reductase] + H2O (R13212, EC 1.14.14.19). Catalysed by steroid 17alpha-monooxygenase / 17alpha-hydroxyprogesterone deacetylase: Cyp17a1.
  (GlcN)1 (Man)3 (EtN)2 (P)2 (protein)1 (Ino-P)1 <=> (GalNAc)1 (GlcN)1 (Man)3 (EtN)2 (P)2 (protein)1 (Ino-P)1. UDP-N-acetyl-D-galactosamine + G13046 <=> UDP + G13350 (R13390). Catalysed by post-GPI attachment to proteins factor 4: Pgap4 (109696253).
  (GalNAc)1 (GlcN)1 (Man)3 (EtN)2 (P)2 (protein)1 (Ino-P)1 <=> (Gal)1 (GalNAc)1 (GlcN)1 (Man)3 (EtN)2 (P)2 (protein)1 (Ino-P)1. UDP-D-galactose + G13350 <=> UDP + G13351 (R13391, EC 2.4.1.62). Catalysed by ganglioside galactosyltransferase: B3galt4.
  Polyprenol <=> ditrans,polycis-Polyprenal. Polyprenol + NAD+ <=> ditrans,polycis-Polyprenal + NADH + H+ (R13402, EC 1.1.1.441). Catalysed by polyprenol dehydrogenase [NAD(P)H]: Dhrsx.
  21-Deoxycortisol <=> 11beta-Hydroxyandrost-4-ene-3,17-dione. 21-Deoxycortisol + [Reduced NADPH---hemoprotein reductase] + Oxygen <=> 11beta-Hydroxyandrost-4-ene-3,17-dione + Acetate + [Oxidized NADPH---hemoprotein reductase] + H2O (R13460, EC 1.14.14.32). Catalysed by steroid 17alpha-monooxygenase / 17alpha-hydroxyprogesterone deacetylase: Cyp17a1.
  Acyl-[acyl-carrier protein] + Malonyl-[acyl-carrier protein] <=> 3-Oxoacyl-[acyl-carrier protein] + CO2 + Acyl-carrier protein (R02768, EC 2.3.1.179). Catalysed by 3-oxoacyl-[acyl-carrier-protein] synthase II: Oxsm.

## Other genes on the map
  Uqcrfs1 (109693090): cytochrome b-c1 complex subunit Rieske, mitochondrial [K00411; EC 7.1.1.8]
  CYTB (31082921): cytochrome b [K00412]
  Cyc1 (109690795): ubiquinol-cytochrome c reductase cytochrome c1 subunit [K00413]
  Uqcrc1 (109685725): ubiquinol-cytochrome c reductase core subunit 1 [K00414]
  Uqcrc2 (109686287): ubiquinol-cytochrome c reductase core subunit 2 [K00415]
  Uqcrh (109695241): ubiquinol-cytochrome c reductase subunit 6 [K00416]
  Uqcrb (109691931): ubiquinol-cytochrome c reductase subunit 7 [K00417]
  Uqcrq (109696602): ubiquinol-cytochrome c reductase subunit 8 [K00418]
  Uqcr10 (109681642): ubiquinol-cytochrome c reductase subunit 9 [K00419]
  109684225: ubiquinol-cytochrome c reductase subunit 10 [K00420]
  Uqcr11 (109699487): ubiquinol-cytochrome c reductase subunit 10 [K00420]
  109680994: LOW QUALITY PROTEIN: acyl-CoA desaturase 1-like [K00507; EC 1.14.19.1]
  Scd (109698140): acyl-CoA desaturase [K00507; EC 1.14.19.1]
  109698144: acyl-CoA desaturase 1-like [K00507; EC 1.14.19.1]
  109702759: acyl-CoA desaturase 1-like [K00507; EC 1.14.19.1]
  B3gat1 (109674376): galactosylgalactosylxylosylprotein 3-beta-glucuronosyltransferase 1 [K00735; EC 2.4.1.135]
  St6gal2 (109701499): beta-galactoside alpha-2,6-sialyltransferase 2 [K00779; EC 2.4.3.1]
  Atp4a (109689140): LOW QUALITY PROTEIN: potassium-transporting ATPase alpha chain 1 [K01542; EC 7.2.2.19]
  Atp4b (109686917): potassium-transporting ATPase subunit beta [K01543; EC 7.2.2.19]
  Atp12a (109674869): potassium-transporting ATPase alpha chain 2 [K01544; EC 7.2.2.19]
  Glce (109698168): D-glucuronyl C5-epimerase isoform X1 [K01793; EC 5.1.3.17]
  ATP8 (31082908): ATP synthase F0 subunit 8 [K02125]
  ATP6 (31082909): ATP synthase F0 subunit 6 [K02126]
  Atp5pb (109682505): ATP synthase F(0) complex subunit B1, mitochondrial [K02127]
  Atp5mc2 (109684083): ATP synthase F(0) complex subunit C2, mitochondrial [K02128]
  Atp5mc3 (109689845): ATP synthase F(0) complex subunit C3, mitochondrial isoform X1 [K02128]
  Atp5mc1 (109692958): ATP synthase F(0) complex subunit C1, mitochondrial isoform X1 [K02128]
  Atp5me (109693863): ATP synthase subunit e, mitochondrial [K02129]
  Atp5mf (109685065): ATP synthase subunit f, mitochondrial [K02130]
  Atp5pf (109696391): ATP synthase-coupling factor 6, mitochondrial [K02131]
  Atp5f1a (109687234): ATP synthase subunit alpha, mitochondrial [K02132]
  Atp5f1b (109686114): ATP synthase subunit beta, mitochondrial [K02133; EC 7.1.2.2]
  Atp5f1d (109691024): ATP synthase subunit delta, mitochondrial [K02134]
  109682729: F-type H+-transporting ATPase subunit epsilon [K02135]
  Atp5f1e (109692780): ATP synthase subunit epsilon, mitochondrial [K02135]
  109699108: F-type H+-transporting ATPase subunit epsilon [K02135]
  Atp5f1c (109692259): ATP synthase subunit gamma, mitochondrial isoform X1 [K02136]
  Atp5po (109685750): ATP synthase subunit O, mitochondrial isoform X1 [K02137]
  109695535: F-type H+-transporting ATPase subunit O [K02137]
  Atp5pd (109687580): LOW QUALITY PROTEIN: ATP synthase subunit d, mitochondrial [K02138]
  Atp5mg (109689977): ATP synthase subunit g, mitochondrial [K02140]
  Atp6v1h (109687455): V-type proton ATPase subunit H isoform X1 [K02144]
  Atp6v1a (109698026): V-type proton ATPase catalytic subunit A [K02145; EC 7.1.2.2]
  Atp6v0d1 (109691245): V-type proton ATPase subunit d 1 [K02146]
  Atp6v0d2 (109696209): LOW QUALITY PROTEIN: V-type proton ATPase subunit d 2 [K02146]
  Atp6v1b2 (109696641): V-type proton ATPase subunit B, brain isoform [K02147]
  Atp6v1b1 (109697377): LOW QUALITY PROTEIN: V-type proton ATPase subunit B, kidney isoform [K02147]
  Atp6v1c2 (109677728): V-type proton ATPase subunit C 2 [K02148]
  109691694: V-type H+-transporting ATPase subunit C [K02148]
  Atp6v1c1 (109694262): V-type proton ATPase subunit C 1 [K02148]
  Atp6v1d (109699488): V-type proton ATPase subunit D [K02149]
  Atp6v1e1 (109678224): V-type proton ATPase subunit E 1 [K02150]
  Atp6v1e2 (109700148): LOW QUALITY PROTEIN: V-type proton ATPase subunit E 2 [K02150]
  Atp6v1f (109683922): V-type proton ATPase subunit F [K02151]
  Atp6v1g3 (109678485): V-type proton ATPase subunit G 3 [K02152]
  Atp6v1g2 (109690390): V-type proton ATPase subunit G 2 isoform X1 [K02152]
  Atp6v1g1 (109701311): V-type proton ATPase subunit G 1 [K02152]
  Atp6v0e2 (109692656): V-type proton ATPase subunit e 2 [K02153]
  Atp6v0e1 (109699118): V-type proton ATPase subunit e 1 [K02153]
  Atp6v0a2 (109684877): V-type proton ATPase 116 kDa subunit a [K02154]
  Atp6v0a1 (109687326): LOW QUALITY PROTEIN: V-type proton ATPase 116 kDa subunit a [K02154]
  Tcirg1 (109692077): V-type proton ATPase 116 kDa subunit a isoform X1 [K02154]
  Atp6v0c (109689939): V-type proton ATPase 16 kDa proteolipid subunit [K02155]
  COX1 (31082903): cytochrome c oxidase subunit I [K02256; EC 7.1.1.9]
  Cox11 (109688430): cytochrome c oxidase assembly protein COX11, mitochondrial [K02258]
  Cox17 (109694538): cytochrome c oxidase copper chaperone [K02260]
  COX2 (31082906): cytochrome c oxidase subunit II [K02261]
  COX3 (31082910): cytochrome c oxidase subunit III [K02262]
  Cox4i2 (109691792): cytochrome c oxidase subunit 4 [K02263]
  Cox4i1 (109691841): cytochrome c oxidase subunit 4 [K02263]
  Cox5a (109695951): cytochrome c oxidase subunit 5a [K02264]
  Cox5b (109700699): cytochrome c oxidase subunit 5b [K02265]
  Cox6a1 (109696164): cytochrome c oxidase subunit 6a [K02266]
  Cox6a2 (109699535): cytochrome c oxidase subunit 6a [K02266]
  Cox6b1 (109689208): cytochrome c oxidase subunit 6b [K02267]
  109696280: cytochrome c oxidase subunit 6b [K02267]
  Cox6b2 (109696639): cytochrome c oxidase subunit 6b [K02267]
  Cox6c (109690697): cytochrome c oxidase subunit 6c [K02268]
  Cox7a2 (109688745): cytochrome c oxidase subunit 7a [K02270]
  Cox7a1 (109689754): cytochrome c oxidase subunit 7a [K02270]
  Cox7a2l (109697439): cytochrome c oxidase subunit 7a [K02270]
  Cox7b2 (109680062): cytochrome c oxidase subunit 7b [K02271]
  Cox7b (109686755): cytochrome c oxidase subunit 7b [K02271]
  Cox7c (109701172): cytochrome c oxidase subunit 7c [K02272]
  Cox8a (109683255): cytochrome c oxidase subunit 8 [K02273]
  109699534: cytochrome c oxidase subunit 8 [K02273]
  Fuom (109698399): fucose mutarotase [K02431; EC 5.1.3.29]
  Gnpda2 (109694230): glucosamine-6-phosphate isomerase 2 isoform X1 [K02564; EC 3.5.99.6]
  Gnpda1 (109695525): LOW QUALITY PROTEIN: glucosamine-6-phosphate isomerase 1-like [K02564; EC 3.5.99.6]
  Ndst1 (109682518): bifunctional heparan sulfate N-deacetylase/N-sulfotransferase 1 isoform X1 [K02576; EC 3.5.1.-, 2.8.2.8]
  Ndst2 (109693245): bifunctional heparan sulfate N-deacetylase/N-sulfotransferase 2 isoform X1 [K02577; EC 3.5.1.-, 2.8.2.8]
  109676946: LOW QUALITY PROTEIN: bifunctional heparan sulfate N-deacetylase/N-sulfotransferase 3-like [K02578; EC 3.5.1.-, 2.8.2.8]
  Ndst4 (109701649): bifunctional heparan sulfate N-deacetylase/N-sulfotransferase 4 [K02579; EC 3.5.1.-, 2.8.2.8]
  Slc33a1 (109699039): acetyl-coenzyme A transporter 1 [K03372; EC 2.3.1.-]
  Atp6v0b (109695496): LOW QUALITY PROTEIN: V-type proton ATPase 21 kDa proteolipid subunit [K03661]
  Atp6ap1 (109691912): LOW QUALITY PROTEIN: V-type proton ATPase subunit S1 [K03662]
  St3gal6 (109696030): type 2 lactosamine alpha-2,3-sialyltransferase isoform X1 [K03792; EC 2.4.3.6]
  Ndufs4 (109691798): NADH dehydrogenase [ubiquinone] iron-sulfur protein 4, mitochondrial [K03937]
  Ndufs5 (109699540): NADH dehydrogenase [ubiquinone] iron-sulfur protein 5 isoform X1 [K03938]
  Ndufs6 (109699676): NADH dehydrogenase [ubiquinone] iron-sulfur protein 6, mitochondrial [K03939]
  Ndufv3 (109676035): NADH dehydrogenase [ubiquinone] flavoprotein 3, mitochondrial isoform X1 [K03944]
  Ndufa1 (109682051): NADH dehydrogenase [ubiquinone] 1 alpha subcomplex subunit 1 [K03945]
  Ndufa2 (109682109): NADH dehydrogenase [ubiquinone] 1 alpha subcomplex subunit 2 [K03946]
  Ndufa3 (109684007): NADH dehydrogenase [ubiquinone] 1 alpha subcomplex subunit 3 [K03947]
  Coxfa4l2 (109686065): NADH dehydrogenase [ubiquinone] 1 alpha subcomplex subunit 4-like 2 [K03948]
  109687643: NADH dehydrogenase (ubiquinone) 1 alpha subcomplex subunit 4 [K03948]
  Coxfa4 (109696991): NADH dehydrogenase (ubiquinone) 1 alpha subcomplex subunit 4 [K03948]
  109680002: NADH dehydrogenase (ubiquinone) 1 alpha subcomplex subunit 5 [K03949]
  109695224: NADH dehydrogenase (ubiquinone) 1 alpha subcomplex subunit 5 [K03949]
  Ndufa6 (109689363): NADH dehydrogenase [ubiquinone] 1 alpha subcomplex subunit 6 [K03950]
  Ndufa7 (109698437): NADH dehydrogenase [ubiquinone] 1 alpha subcomplex subunit 7 isoform X1 [K03951]
  Ndufa8 (109692485): NADH dehydrogenase [ubiquinone] 1 alpha subcomplex subunit 8 [K03952]
  Ndufa9 (109697168): NADH dehydrogenase [ubiquinone] 1 alpha subcomplex subunit 9, mitochondrial [K03953]
  Ndufa10 (109699584): NADH dehydrogenase [ubiquinone] 1 alpha subcomplex subunit 10, mitochondrial [K03954]
  Ndufab1 (109699635): acyl carrier protein, mitochondrial [K03955]
  Ndufa11 (109688206): NADH dehydrogenase [ubiquinone] 1 alpha subcomplex subunit 11 [K03956]
  Ndufb2 (109682016): NADH dehydrogenase [ubiquinone] 1 beta subcomplex subunit 2, mitochondrial [K03958]
  Ndufb3 (109688480): NADH dehydrogenase [ubiquinone] 1 beta subcomplex subunit 3 [K03959]
  Ndufb4 (109686654): NADH dehydrogenase [ubiquinone] 1 beta subcomplex subunit 4 [K03960]
  109686655: NADH dehydrogenase (ubiquinone) 1 beta subcomplex subunit 4 [K03960]
  Ndufb5 (109696108): NADH dehydrogenase (ubiquinone) 1 beta subcomplex subunit 5 [K03961]
  Ndufb6 (109683805): LOW QUALITY PROTEIN: NADH dehydrogenase [ubiquinone] 1 beta subcomplex subunit 6 [K03962]
  Ndufb7 (109686637): NADH dehydrogenase [ubiquinone] 1 beta subcomplex subunit 7 [K03963]
  Ndufb8 (109685921): NADH dehydrogenase [ubiquinone] 1 beta subcomplex subunit 8, mitochondrial [K03964]
  Ndufb9 (109688116): NADH dehydrogenase [ubiquinone] 1 beta subcomplex subunit 9 [K03965]
  Ndufb10 (109690201): NADH dehydrogenase [ubiquinone] 1 beta subcomplex subunit 10 isoform X1 [K03966]
  Ndufc1 (109691474): NADH dehydrogenase [ubiquinone] 1 subunit C1, mitochondrial [K03967]
  Ndufc2 (109683797): NADH dehydrogenase (ubiquinone) 1 subunit C2 [K03968]
  Gpaa1 (109690797): GPI-anchor transamidase subunit GAA1 [K05289]
  Pigk (109682230): GPI-anchor transamidase subunit K [K05290]
  Pigs (109685876): GPI-anchor transamidase subunit S [K05291]
  Pigt (109689262): GPI-anchor transamidase subunit T [K05292]
  Pigu (109685892): GPI-anchor transamidase subunit U [K05293]
  Pigu (109685896): GPI-anchor transamidase subunit U [K05293]
  109679656: cytochrome c [K08738]
  109690717: cytochrome c [K08738]
  Cycs (109697493): cytochrome c [K08738]
  B4galnt3 (109694620): beta-1,4-N-acetylgalactosaminyltransferase 3 [K09656; EC 2.4.1.244]
  B4galnt4 (109698146): N-acetyl-beta-glucosaminyl-glycoprotein 4-beta-N-acetylgalactosaminyltransferase 1 [K09657; EC 2.4.1.244]
  Chst8 (109697697): carbohydrate sulfotransferase 8 isoform X1 [K09672; EC 2.8.2.-]
  Chst9 (109695634): carbohydrate sulfotransferase 9 [K09673; EC 2.8.2.-]
  Chst10 (109690847): carbohydrate sulfotransferase 10 [K09674; EC 2.8.2.-]
  B3gat2 (109688753): galactosylgalactosylxylosylprotein 3-beta-glucuronosyltransferase 2 [K10157; EC 2.4.1.135]
  Fads1 (109685566): fatty acid desaturase 1 [K10224; EC 1.14.19.44]
  Ndufb11 (109701145): NADH dehydrogenase [ubiquinone] 1 beta subcomplex subunit 11, mitochondrial [K11351]
  Ndufa12 (109694714): NADH dehydrogenase [ubiquinone] 1 alpha subcomplex subunit 12 [K11352]
  Ndufa13 (109699151): LOW QUALITY PROTEIN: NADH dehydrogenase [ubiquinone] 1 alpha subcomplex subunit 13 [K11353]
  Pdhx (109699234): dihydrolipoamide dehydrogenase-binding protein of pyruvate dehydrogenase complex [K13997]
  Pfkfb1 (109700196): 6-phosphofructo-2-kinase\/fructose-2, 6-bisphosphatase 1-like [K19028; EC 2.7.1.105, 3.1.3.46]
  Pfkfb2 (109690745): 6-phosphofructo-2-kinase/fructose-2, 6-bisphosphatase 2 isoform X1 [K19029; EC 2.7.1.105, 3.1.3.46]
  Pfkfb4 (109695279): 6-phosphofructo-2-kinase/fructose-2, 6-bisphosphatase 4 isoform X1 [K19030; EC 2.7.1.105, 3.1.3.46]
  109700091: fumarylacetoacetate hydrolase domain-containing protein 2 isoform X1 [K29029; EC 5.3.2.2]

## Modules complete in this genome
  Steroid hormone biosynthesis, cholesterol => pregnenolone => progesterone (M00107)
  C21-Steroid hormone biosynthesis, progesterone => cortisol/cortisone (M00109)
  C19/C18-Steroid hormone biosynthesis, pregnenolone => androstenedione => estrone (M00110)
  GABA (gamma-Aminobutyrate) shunt (M00027)
  Thyroid hormone biosynthesis, tyrosine => triiodothyronine/thyroxine (M00043)
  C10-C20 isoprenoid biosynthesis, non-plant eukaryotes (M00367)
  Urea cycle (M00029)
  Methionine degradation (M00035)
  Ubiquinone biosynthesis, eukaryotes, 4-hydroxybenzoate + polyprenyl-PP => ubiquinone (M00128)
  Ascorbate biosynthesis, animals, glucose-1P => ascorbate (M00129)
  Pyrimidine degradation, uracil => beta-alanine, thymine => 3-aminoisobutanoate (M00046)
  Guanine ribonucleotide biosynthesis, IMP => GDP,GTP (M00050)
  Inositol phosphate metabolism, PI=> PIP2 => Ins(1,4,5)P3 => Ins(1,3,4,5)P4 (M00130)
  Inositol phosphate metabolism, Ins(1,3,4)P3 => phytate (M00132)
  Polyamine biosynthesis, arginine => ornithine => putrescine (M00134)
  Lysine degradation, lysine => saccharopine => acetoacetyl-CoA (M00032)
  Deoxyribonucleotide biosynthesis, ADP/GDP/CDP/UDP => dATP/dGTP/dCTP/dUTP (M00053)
  Methionine salvage pathway (M00034)
  Leucine degradation, leucine => acetoacetate + acetyl-CoA (M00036)
  beta-Oxidation, acyl-CoA synthesis (M00086)
  GABA biosynthesis, eukaryotes, putrescine => GABA (M00135)
  GPI-anchor biosynthesis, core oligosaccharide (M00065)
  Lactosylceramide biosynthesis (M00066)
  C1-unit interconversion, eukaryotes (M00141)
  N-glycan precursor biosynthesis (M00055)
  O-glycan biosynthesis, mucin type core (M00056)
  Glycosaminoglycan biosynthesis, linkage tetrasaccharide (M00057)
  Glycosaminoglycan biosynthesis, chondroitin sulfate backbone (M00058)
  Glycosaminoglycan biosynthesis, heparan sulfate backbone (M00059)
  Cysteine biosynthesis, homocysteine + serine => cysteine (M00338)
  Tryptophan metabolism, tryptophan => kynurenine => 2-aminomuconate (M00038)
  Catecholamine biosynthesis, tyrosine => dopamine => noradrenaline => adrenaline (M00042)
  Tyrosine degradation, tyrosine => homogentisate (M00044)
  Histidine degradation, histidine => N-formiminoglutamate => glutamate (M00045)
  Creatine pathway (M00047)
  NADH dehydrogenase (ubiquinone) Fe-S protein/flavoprotein complex, mitochondria (M00143)
  NADH dehydrogenase (ubiquinone) 1 alpha subcomplex (M00146)
  Succinate dehydrogenase (ubiquinone) (M00148)
  Citrate cycle, first carbon oxidation, oxaloacetate => 2-oxoglutarate (M00010)
  Citrate cycle, second carbon oxidation, 2-oxoglutarate => oxaloacetate (M00011)
  Glycolysis, core module involving three-carbon compounds (M00002)
  Gluconeogenesis, oxaloacetate => fructose-6P (M00003)
  Pentose phosphate pathway (Pentose phosphate cycle) (M00004)
  PRPP biosynthesis, ribose-5P => PRPP (M00005)
  Pentose phosphate pathway, oxidative phase, glucose-6P => ribulose-5P (M00006)
  Glycolysis (Embden-Meyerhof pathway), glucose => pyruvate (M00001)
  Glutathione biosynthesis, glutamate => glutathione (M00118)
  Fatty acid elongation in endoplasmic reticulum (M00415)
  Pentose phosphate pathway, non-oxidative phase, fructose-6P => ribose-5P (M00007)
  Citrate cycle (TCA cycle, Krebs cycle) (M00009)
  Cholecalciferol biosynthesis (M00103)
  Conjugated bile acid biosynthesis, cholate => taurocholate/glycocholate (M00106)
  Glucuronate pathway (uronate pathway) (M00014)
  Proline biosynthesis, glutamate => proline (M00015)
  Coenzyme A biosynthesis, pantothenate => CoA (M00120)
  C5 isoprenoid biosynthesis, mevalonate pathway (M00095)
  Acylglycerol degradation (M00098)
  Sphingosine biosynthesis (M00099)
  Sphingosine degradation (M00100)
  Cholesterol biosynthesis, FPP => cholesterol (M00101)
  Propanoyl-CoA metabolism, propanoyl-CoA => succinyl-CoA (M00741)
  Cytochrome bc1 complex respiratory unit (M00151)
  Cytochrome bc1 complex (M00152)
  Cytochrome c oxidase (M00154)
  UDP-Glc biosynthesis, Glc => UDP-Glc (M00549)
  Betaine biosynthesis, choline => betaine (M00555)
  Glycine cleavage system (M00621)
  Galactose degradation, Leloir pathway, galactose => alpha-D-glucose-1P (M00632)
  UDP-Gal biosynthesis, Gal => UDP-Gal (M00554)
  Sulfoglycolipids biosynthesis, ceramide/1-alkyl-2-acylglycerol => sulfatide/seminolipid (M00067)
  Glycosphingolipid biosynthesis, globo-series, LacCer => Gb4Cer (M00068)
  Glycosphingolipid biosynthesis, ganglio series, LacCer => GT3 (M00069)
  Glycosphingolipid biosynthesis, lacto-series, LacCer => Lc4Cer (M00070)
  Glycosphingolipid biosynthesis, neolacto-series, LacCer => nLc4Cer (M00071)
  N-glycosylation by oligosaccharyltransferase (M00072)
  N-glycan precursor trimming (M00073)
  N-glycan biosynthesis, complex type (M00075)
  Dermatan sulfate degradation (M00076)
  Chondroitin sulfate degradation (M00077)
  F-type ATPase, eukaryotes (M00158)
  V-type ATPase, eukaryotes (M00160)
  Heparan sulfate degradation (M00078)
  Keratan sulfate degradation (M00079)
  Fatty acid biosynthesis, initiation (M00082)
  Fatty acid biosynthesis, elongation (M00083)
  Pyruvate oxidation, pyruvate => acetyl-CoA (M00307)
  Fatty acid elongation in mitochondria (M00085)
  beta-Oxidation (M00087)
  Triacylglycerol biosynthesis (M00089)
  Phosphatidylcholine (PC) biosynthesis, choline => PC (M00090)
  Phosphatidylcholine (PC) biosynthesis, PE => PC (M00091)
  Phosphatidylethanolamine (PE) biosynthesis, ethanolamine => PE (M00092)
  Ceramide biosynthesis (M00094)
  beta-Oxidation, peroxisome, VLCFA (M00861)
  Heme biosynthesis, animals and fungi, glycine => heme (M00868)
  Tetrahydrobiopterin biosynthesis, GTP => BH4 (M00842)
  Arginine biosynthesis, ornithine => arginine (M00844)
  Glycogen degradation, glycogen => glucose-6P (M00855)
  Glycogen biosynthesis, glucose-1P => glycogen/starch (M00854)
  Lipoic acid biosynthesis, eukaryotes, octanoyl-ACP => dihydrolipoyl-H (M00882)
  Lipoic acid biosynthesis, animals and bacteria, octanoyl-ACP => dihydrolipoyl-H => dihydrolipoyl-E2 (M00883)
  Molybdenum cofactor biosynthesis, GTP => molybdenum cofactor (M00880)
  UDP-GlcNAc biosynthesis, eukaryotes, Fru-6P => UDP-GlcNAc (M00892)
  O-glycan biosynthesis, mannose type (core M3) (M00872)
  beta-Oxidation, peroxisome, tri/dihydroxycholestanoyl-CoA => choloyl/chenodeoxycholoyl-CoA (M00862)
  Pyrimidine deoxyribonucleotide biosynthesis, UDP => dTTP (M00938)
  Proline degradation, proline => glutamate (M00970)
  Proline metabolism (M00972)
  Guanine ribonucleotide degradation, GMP => Urate (M00959)
  CMP-Neu5Ac/Neu5Gc biosynthesis, animals, UDP-GlcNAc => CMP-Neu5Ac => CMP-Neu5Gc (M00955)
  Betaine metabolism, animals, betaine => glycine (M00974)
  Adenine ribonucleotide degradation, AMP => Urate (M00958)
  NAD biosynthesis, tryptophan => quinolinate => NAD (M00912)
  GDP-L-Fuc biosynthesis, GDP-Man => GDP-L-Fuc (M01016)
  C19-Steroid hormone biosynthesis (androgen backdoor pathway), pregnenolone => androsterone => dihydrotestosterone (M00977)
  GPI-anchor remodeling (M00983)
  UDP-GlcNAc biosynthesis, GlcNAc => UDP-GlcNAc (M01003)
  GDP-Man biosynthesis, Man => GDP-Man (M01015)
  GDP-L-Fuc biosynthesis, L-Fuc => GDP-L-Fuc (M01001)
  GDP-Man biosynthesis, Fru-6P => GDP-Man (M01000)
  C19-Steroid hormone biosynthesis, pregnenolone => testosterone => dihydrotestosterone (M00976)

## Related pathways
  Glycolysis / Gluconeogenesis; Citrate cycle (TCA cycle); Pentose phosphate pathway; Pentose and glucuronate interconversions; Fructose and mannose metabolism; Galactose metabolism; Ascorbate and aldarate metabolism; Fatty acid biosynthesis; Fatty acid elongation; Fatty acid degradation; Steroid biosynthesis; Primary bile acid biosynthesis; Ubiquinone and other terpenoid-quinone biosynthesis; Steroid hormone biosynthesis; Oxidative phosphorylation; Arginine biosynthesis; Purine metabolism; Caffeine metabolism; Pyrimidine metabolism; Alanine, aspartate and glutamate metabolism; Glycine, serine and threonine metabolism; Cysteine and methionine metabolism; Valine, leucine and isoleucine degradation; Valine, leucine and isoleucine biosynthesis; Lysine degradation; Arginine and proline metabolism; Histidine metabolism; Tyrosine metabolism; Phenylalanine metabolism; Tryptophan metabolism; Phenylalanine, tyrosine and tryptophan biosynthesis; beta-Alanine metabolism; Taurine and hypotaurine metabolism; Phosphonate and phosphinate metabolism; Selenocompound metabolism; D-Amino acid metabolism; Glutathione metabolism; Starch and sucrose metabolism; N-Glycan biosynthesis; Other glycan degradation; Mucin type O-glycan biosynthesis; Various types of N-glycan biosynthesis; Other types of O-glycan biosynthesis; Mannose type O-glycan biosynthesis; Amino sugar and nucleotide sugar metabolism; Neomycin, kanamycin and gentamicin biosynthesis; Glycosaminoglycan degradation; Glycosaminoglycan biosynthesis - chondroitin sulfate / dermatan sulfate; Glycosaminoglycan biosynthesis - keratan sulfate; Glycosaminoglycan biosynthesis - heparan sulfate / heparin; Glycerolipid metabolism; Inositol phosphate metabolism; Glycosylphosphatidylinositol (GPI)-anchor biosynthesis; Glycerophospholipid metabolism; Ether lipid metabolism; Arachidonic acid metabolism; Linoleic acid metabolism; alpha-Linolenic acid metabolism; Sphingolipid metabolism; Glycosphingolipid biosynthesis - lacto and neolacto series; Glycosphingolipid biosynthesis - globo and isoglobo series; Glycosphingolipid biosynthesis - ganglio series; Pyruvate metabolism; Glyoxylate and dicarboxylate metabolism; Propanoate metabolism; Butanoate metabolism; One carbon pool by folate; Thiamine metabolism; Riboflavin metabolism; Vitamin B6 metabolism; Nicotinate and nicotinamide metabolism; Pantothenate and CoA biosynthesis; Biotin metabolism; Lipoic acid metabolism; Folate biosynthesis; Retinol metabolism; Porphyrin metabolism; Terpenoid backbone biosynthesis; Nitrogen metabolism; Sulfur metabolism; Metabolism of xenobiotics by cytochrome P450; Drug metabolism - cytochrome P450; Drug metabolism - other enzymes; Biosynthesis of unsaturated fatty acids
